Ether lipid metabolism in Mycobacterium sp. (strain KMS)
Subsystem of Path2Models BMID000000141926, a genome-scale metabolic model of Mycobacterium sp. (strain KMS). It holds 1 reaction and 1 gene.
The model assigns no subsystems; reactions are grouped by the KEGG pathway of their KEGG reaction, so a group may be only a fragment of its pathway. Arrows are two-way because the pipeline did not curate directions.

1. 1-Acyl-glycerone-3-phosphate:long-chain-alcohol O-3-phospho-2-oxopropanyltransferase (MNXR59623_i), EC 2.5.1.26
   1-acylglycerone 3-phosphate + fatty alcohol <-> Long-chain acid anion + O-alkylglycerone phosphate  (intracellular)
   Genes: Mkms_3436